One subsystem of Model Exported from COBRA Toolbox (egreen18/LrGG_GEM), a genome-scale metabolic model of an organism or community that the file does not name: 21 reactions and 32 genes.
The model file names no subsystems; reactions are grouped by the subsystem or pathway that their identifiers have in BiGG, VMH, KEGG or MetaCyc, so a group may be only a fragment of its pathway.

- D-Glycerate 2-phosphate ⇌ H2O + Phosphoenolpyruvate in the cytosol. Enolase (EC 4.2.1.11), encoded by COBRAProtein239 [lcl_NC_013198_1_prot_WP_005684531_1_893].
- ADP + H+ + Phosphoenolpyruvate → ATP + Pyruvate in the cytosol. Pyruvate kinase (EC 2.7.1.40), encoded by COBRAProtein576 [lcl_NC_013198_1_prot_WP_005686460_1_1335].
- NAD+ + L-Lactate ⇌ H+ + NADH + Pyruvate in the cytosol. L-lactate dehydrogenase (EC 1.1.1.27), encoded by COBRAProtein420 [lcl_NC_013198_1_prot_WP_005686621_1_2451] or COBRAProtein421 [lcl_NC_013198_1_prot_WP_014569201_1_590].
- NAD+ + CoA + Pyruvate → NADH + CO2 + Acetyl-CoA in the cytosol. Pyruvate dehydrogenase (EC 2.3.1.12), encoded by (COBRAProtein518 [lcl_NC_013198_1_prot_WP_005685623_1_1283] and COBRAProtein519 [lcl_NC_013198_1_prot_WP_014569608_1_1284] and COBRAProtein67 [lcl_NC_013198_1_prot_WP_014569609_1_1285]) or (COBRAProtein517 [lcl_NC_013198_1_prot_WP_005685622_1_1282] and COBRAProtein518 [lcl_NC_013198_1_prot_WP_005685623_1_1283] and COBRAProtein519 [lcl_NC_013198_1_prot_WP_014569608_1_1284] and COBRAProtein67 [lcl_NC_013198_1_prot_WP_014569609_1_1285]).
- NAD+ + Dihydrolipolprotein → H+ + NADH + Lipoylprotein in the cytosol. Glycine-cleavage complex (EC 1.8.1.4), encoded by COBRAProtein67 [lcl_NC_013198_1_prot_WP_014569609_1_1285].
- D-Glycerate 2-phosphate ⇌ 3-Phospho-D-glycerate in the cytosol. Phosphoglycerate mutase (EC 5.4.2.12), encoded by COBRAProtein530 [lcl_NC_013198_1_prot_WP_005684733_1_2086] or COBRAProtein531 [lcl_NC_013198_1_prot_WP_005685606_1_1269] or COBRAProtein532 [lcl_NC_013198_1_prot_WP_005686517_1_2587] or COBRAProtein533 [lcl_NC_013198_1_prot_WP_014569514_1_1123] or COBRAProtein534 [lcl_NC_013198_1_prot_WP_014569536_1_1182].
- ATP + 3-Phospho-D-glycerate ⇌ ADP + 3-Phospho-D-glyceroyl phosphate in the cytosol. Phosphoglycerate kinase (EC 2.7.2.3), encoded by COBRAProtein525 [lcl_NC_013198_1_prot_WP_005684529_1_891].
- Phosphate + NAD+ + Glyceraldehyde 3-phosphate ⇌ H+ + NADH + 3-Phospho-D-glyceroyl phosphate in the cytosol. Glyceraldehyde-3-phosphate dehydrogenase (EC 1.2.1.59), encoded by COBRAProtein308 [lcl_NC_013198_1_prot_WP_005684528_1_890].
- D-Fructose 6-phosphate ⇌ Dihydroxyacetone + Glyceraldehyde 3-phosphate in the cytosol. Fructose 6-phosphate aldolase (EC 4.1.2), encoded by COBRAProtein240 [lcl_NC_013198_1_prot_WP_005687742_1_2643].
- D-Fructose 1,6-bisphosphate ⇌ Dihydroxyacetone phosphate + Glyceraldehyde 3-phosphate in the cytosol. Fructose-bisphosphate aldolase (EC 4.1.2.13), encoded by COBRAProtein246 [lcl_NC_013198_1_prot_WP_005684263_1_513] or COBRAProtein247 [lcl_NC_013198_1_prot_WP_005685339_1_274] or COBRAProtein166 [lcl_NC_013198_1_prot_WP_005688039_1_198].
- Dihydroxyacetone phosphate ⇌ Glyceraldehyde 3-phosphate in the cytosol. Triose-phosphate isomerase (EC 5.3.1.1), encoded by COBRAProtein642 [lcl_NC_013198_1_prot_WP_005684530_1_892].
- H2O + D-Fructose 1,6-bisphosphate → Phosphate + D-Fructose 6-phosphate in the cytosol. Fructose-bisphosphatase (EC 3.1.3.11), encoded by COBRAProtein248 [lcl_NC_013198_1_prot_WP_014569849_1_1985].
- ATP + D-Fructose 6-phosphate → ADP + H+ + D-Fructose 1,6-bisphosphate in the cytosol. Phosphofructokinase (EC 2.7.1.11), encoded by COBRAProtein521 [lcl_NC_013198_1_prot_WP_005686462_1_1334].
- D-Glucose 6-phosphate ⇌ D-Fructose 6-phosphate in the cytosol. Glucose-6-phosphate isomerase (EC 5.3.1.9), encoded by COBRAProtein292 [lcl_NC_013198_1_prot_WP_005685831_1_1043].
- H2O + D-Glucose 6-phosphate → Phosphate + D-Glucose in the cytosol. Glucose-6-phosphate phosphatase (EC 3.1.3.9), encoded by COBRAProtein241 [lcl_NC_013198_1_prot_WP_014568892_1_38] or COBRAProtein242 [lcl_NC_013198_1_prot_WP_014570239_1_2838].
- ATP + D-Glucose → ADP + H+ + D-Glucose 6-phosphate in the cytosol. Hexokinase (D-glucose:ATP) (EC 2.7.1.2), encoded by COBRAProtein373 [lcl_NC_013198_1_prot_WP_005684416_1_1666].
- Glycogen → Branching glycogen in the cytosol. 1,4-alpha-glucan branching enzyme (glycogen -> bglycogen) (EC 2.4.1.18), encoded by COBRAProtein313 [lcl_NC_013198_1_prot_WP_014569846_1_1981].
- Branching glycogen → Glycogen in the cytosol. Glycogen debranching enzyme (bglycogen -> glycogen) (EC 2.4.1.18), no gene assigned.
- Phosphate + Glycogen → D-Glucose 1-phosphate in the cytosol. Glycogen phosphorylase, encoded by COBRAProtein316 [lcl_NC_013198_1_prot_WP_014569844_1_1977] or COBRAProtein313 [lcl_NC_013198_1_prot_WP_014569846_1_1981].
- ATP + H+ + D-Glucose 1-phosphate → Diphosphate + ADPglucose in the cytosol. Glucose-1-phosphate adenylyltransferase (EC 2.7.7.27), encoded by COBRAProtein321 [lcl_NC_013198_1_prot_WP_005687169_1_1980] or COBRAProtein322 [lcl_NC_013198_1_prot_WP_014569845_1_1979] or COBRAProtein306 [lcl_NC_013198_1_prot_WP_029943618_1_1019].
- ADPglucose → ADP + H+ + Glycogen in the cytosol. Glycogen synthase (ADPGlc) (EC 2.4.1.21), encoded by COBRAProtein318 [lcl_NC_013198_1_prot_WP_005692826_1_1978].

Genes: COBRAProtein239, COBRAProtein240, COBRAProtein246, COBRAProtein247, COBRAProtein166, COBRAProtein248, COBRAProtein241, COBRAProtein242, COBRAProtein308, COBRAProtein67, COBRAProtein313, COBRAProtein316, COBRAProtein318, COBRAProtein321, COBRAProtein322, COBRAProtein306, COBRAProtein373, COBRAProtein420, COBRAProtein421, COBRAProtein518, COBRAProtein519, COBRAProtein517, COBRAProtein521, COBRAProtein292, COBRAProtein525, COBRAProtein530, COBRAProtein531, COBRAProtein532, COBRAProtein533, COBRAProtein534, COBRAProtein576, COBRAProtein642

Subsystem: Glycolysis / Gluconeogenesis